AGORA2 Streptococcus sanguinis SK1087: NAD metabolism
Organism: Streptococcus sanguinis SK1087
14 reactions and 18 genes.

1. NAD Kinase, EC 2.7.1.23
   ATP + Nicotinamide adenine dinucleotide -> ADP + proton + Nicotinamide adenine dinucleotide phosphate  (cytosol)
   Genes: HMPREF9397_RS08120

2. NAD kinase (dTTP), EC 2.7.1.23
   dTTP + Nicotinamide adenine dinucleotide -> dTDP + proton + Nicotinamide adenine dinucleotide phosphate  (cytosol)
   Genes: HMPREF9397_RS08120

3. nicotinamide-nucleotide adenylyltransferase, EC 2.7.7.1, 2.7.7.18
   ATP + proton + NMN -> Nicotinamide adenine dinucleotide + Diphosphate  (cytosol)
   Genes: HMPREF9397_RS00790 or HMPREF9397_RS05300

4. NMN phosphatase, EC 3.1.3.2
   ADP + proton + NMN -> ATP + N-Ribosylnicotinamide  (cytosol)
   Genes: HMPREF9397_RS00790 or HMPREF9397_RS06985

5. Purine-Nucleoside Phosphorylase, EC 2.4.2.-, 2.4.2.1
   hydrogenphosphate + N-Ribosylnicotinamide <-> proton + Nicotinamide + alpha-D-Ribose 1-phosphate  (cytosol)
   Genes: (HMPREF9397_RS08325 or HMPREF9397_RS08330) or HMPREF9397_RS08330 or (WP_002906475.1 or WP_032913099.1)

6. nicotinamidase, EC 3.5.1.19
   Water + Nicotinamide -> Nicotinate + Ammonium  (cytosol)
   Genes: HMPREF9397_RS05235

7. NAPRTase, EC 2.4.2.11
   proton + Nicotinate + 5-Phospho-alpha-D-ribose 1-diphosphate -> Nicotinate D-ribonucleotide + Diphosphate  (cytosol)
   Genes: HMPREF9397_RS02355 or WP_002920066.1

8. Nicotinate-Nucleotide Adenylyltransferase, EC 2.7.7.1, 2.7.7.18
   ATP + proton + Nicotinate D-ribonucleotide -> Deamino-NAD+ + Diphosphate  (cytosol)
   Genes: 888824.3.1206.peg

9. NAD synthase (nh3), EC 6.3.1.5, 6.3.5.1
   ATP + Deamino-NAD+ + Ammonium -> AMP + proton + Nicotinamide adenine dinucleotide + Diphosphate  (cytosol)
   Genes: 888824.3.1811.peg

10. NAD Synthase (Glutamine-Hydrolysing), EC 6.3.5.1
   ATP + Deamino-NAD+ + L-glutamine + Water -> AMP + L-glutamate + proton + Nicotinamide adenine dinucleotide + Diphosphate  (cytosol)
   Genes: WP_002920490.1

11. Nicotinate-nucleotide dimethylbenzimidazole phosphoribosyltransferase, EC 2.4.2.21
   5,6-Dimethylbenzimidazole + Nicotinate D-ribonucleotide -> N1-(5-Phospho-alpha-D-ribosyl)-5,6-dimethylbenzimidazole + proton + Nicotinate  (cytosol)
   Genes: WP_002919549.1 or HMPREF9397_RS05025

12. nucleotide phosphatase, EC 2.4.2.1
   proton + Nicotinate + alpha-D-Ribose 1-phosphate <-> Nicotinate D-ribonucleoside + hydrogenphosphate  (cytosol)
   Genes: (HMPREF9397_RS08325 or HMPREF9397_RS08330) or (WP_002906475.1 or WP_032913099.1)

13. Nicotinate D-Ribonucleotide Phosphohydrolase, EC 3.1.3.-, 3.1.3.5
   Water + Nicotinate D-ribonucleotide -> Nicotinate D-ribonucleoside + hydrogenphosphate  (cytosol)
   Genes: HMPREF9397_RS08250

14. NADH peroxidase
   Hydrogen peroxide + proton + Nicotinamide adenine dinucleotide - reduced -> 2 Water + Nicotinamide adenine dinucleotide  (cytosol)
   Genes: HMPREF9397_RS07790 or HMPREF9397_RS07790

Genes: HMPREF9397_RS08120, 888824.3.1811.peg, WP_002920490.1, HMPREF9397_RS02355, WP_002920066.1, HMPREF9397_RS00790, HMPREF9397_RS05300, HMPREF9397_RS06985, HMPREF9397_RS05235, 888824.3.1206.peg, WP_002919549.1, HMPREF9397_RS05025, HMPREF9397_RS08325, HMPREF9397_RS08330, WP_002906475.1, WP_032913099.1, HMPREF9397_RS07790, HMPREF9397_RS08250